Glyoxylate and dicarboxylate metabolism in an organism or community that the file does not name
Subsystem of S46_minglc_871_04-11-2021 (andreas-wagner-uzh/community-assembly-2022), a genome-scale metabolic model of an organism or community that the file does not name. It holds 9 reactions.
The model file names no subsystems; reactions are grouped by the subsystem or pathway that their identifiers have in BiGG, VMH, KEGG or MetaCyc, so a group may be only a fragment of its pathway.

1. Glycol:NAD+ oxidoreductase
   NAD + 1,2-Ethanediol ⇌ NADH + H+ + gcald  (cytosol)

2. (R)-3-Hydroxybutanoyl-CoA:NADP+ oxidoreductase
   NADP + (R)-3-Hydroxybutanoyl-CoA ⇌ NADPH + H+ + aacoa  (cytosol)

3. Dihydroxyfumarate carboxy-lyase
   Dihydroxyfumarate → CO2 + 2h3oppan  (cytosol)

4. meso-Tartaric acid:NAD+ oxidoreductase
   NAD + meso-Tartrate ⇌ NADH + H+ + Oxaloglycolate  (cytosol)

5. tartrate dehydrogenase
   NAD + tartr-L ⇌ NADH + H+ + Oxaloglycolate  (cytosol)

6. glycine synthase
   NADH + CO2 + NH3 + H+ + 5-10-Methylenetetrahydrofolate → NAD + Glycine + Tetrahydrofolate  (cytosol)

7. (3R)-3-Hydroxybutanoyl-CoA hydro-lyase
   (R)-3-Hydroxybutanoyl-CoA ⇌ H2O + b2coa  (cytosol)

8. Oxalate:CoA ligase (AMP-forming)
   ATP + CoA + oxa → PPi + AMP + oxalcoa  (cytosol)

9. Glyoxylate:NADP+ oxidoreductase (CoA-oxalylating)
   NADP + CoA + glx ⇌ NADPH + H+ + oxalcoa  (cytosol)